One subsystem of filtered-Reactions.tbl (DriesClose/Validation-PaRMMoSaHN), a genome-scale metabolic model of an organism or community that the file does not name: 5 reactions and 3 genes.

1. Propanoyl-CoA:carbon-dioxide ligase (ADP-forming), EC 6.4.1.3
   ATP + H2CO3 + Propionyl-CoA => H+ + ADP + Phosphate + D-methylmalonyl-CoA  (cytosol)
   Genes: BPNJPA_07110

2. Acetyl-CoA carbon-dioxide ligase, EC 2.1.3.15
   Acetyl-CoA + carboxybiotin => Malonyl-CoA + BIOT  (cytosol)
   Genes: BPNJPA_01085

3. butanoyl-CoA:carbon-dioxide ligase (ADP-forming), EC 6.4.1.3
   4 H+ + ATP + H2CO3 + Butyryl-CoA => ADP + Phosphate + Ethylmalonyl-CoA  (cytosol)
   Genes: BPNJPA_07110

4. biotin-carboxyl-carrier-protein:carbon-dioxide ligase (ADP-forming), EC 6.3.4.14
   ATP + H2CO3 + Holo-[carboxylase] => H+ + ADP + Phosphate + Carboxybiotin-carboxyl-carrier protein  (cytosol)
   Genes: BPNJPA_01090

5. Acetyl-CoA:carbon-dioxide ligase (ADP-forming), EC 2.1.3.15
   Acetyl-CoA + Carboxybiotin-carboxyl-carrier protein => Malonyl-CoA + Holo-[carboxylase]  (cytosol)
   Genes: BPNJPA_01085

Subsystem: 3-hydroxypropanoate cycle